De Novo Pyrimidine Synthesis in an organism or community that the file does not name
Subsystem of Opt83333_1.gapfilled (migp11/consistency-analysis), a genome-scale metabolic model of an organism or community that the file does not name. It holds 8 reactions and 7 genes.

- 2 ATP + H2CO3 + L-Glutamine + H2O -> 2 ADP + Carbamoylphosphate + DL-Glutaminic acid + Phosphate + H+ in the cytosol. Carbon-dioxide:L-glutamine amido-ligase (ADP-forming, (EC 6.3.5.5), encoded by peg.32 and peg.33.
- Carbamoylphosphate + L-Aspartate -> N-Carbamoyl-L-aspartate + Phosphate + 2 H+ in the cytosol. Carbamoyl-phosphate:L-aspartate carbamoyltransferase (EC 2.1.3.2), encoded by peg.4155.
- N-Carbamoyl-L-aspartate + H+ -> S-Dihydroorotate + H2O in the cytosol. (S)-Dihydroorotate amidohydrolase (EC 3.5.2.3), encoded by peg.1047.
- S-Dihydroorotate + Ubiquinone-8 -> Orotate + Ubiquinol-8 in the cytosol. dihydoorotic acid dehydrogenase (quinone8) (EC 1.3.3.1, 1.3.5.2), encoded by peg.930.
- Orotate + PRPP -> Orotidylic acid + PPi in the cytosol. Orotidine-5'-phosphate:pyrophosphate phosphoribosyltransferase (EC 2.4.2.10), encoded by peg.3578.
- Orotidylic acid + H+ -> UMP + CO2 in the cytosol. Orotidine-5'-phosphate carboxy-lyase (EC 4.1.1.23), encoded by peg.1268.
- O2 + S-Dihydroorotate -> Orotate + H2O2 in the cytosol. (S)-Dihydroorotate:oxygen oxidoreductase (EC 1.3.3.1, 1.3.98.1), encoded by peg.930.
- Menaquinone 8 + S-Dihydroorotate -> Orotate + Menaquinol 8 in the cytosol. dihydroorotic acid (menaquinone-8) (EC 1.3.3.1), encoded by peg.930.